ril1_transposed_filled_constrained (YahyaFarooqi/AntiGEM): Fatty Acid Degradation
Organism: Bacillus subtilis subsp. subtilis str. 168
5 reactions and 9 genes.
The model file names no subsystems; reactions are grouped by the subsystem or pathway that their identifiers have in BiGG, VMH, KEGG or MetaCyc, so a group may be only a fragment of its pathway.

- H+ + Trans-Hex-2-enoyl-CoA + NADH ⇌ Hexanoyl-CoA (n-C6:0CoA) + NAD+ in the cytosol. Acyl-CoA dehydrogenase (hexanoyl-CoA) (EC 1.3.1.44), encoded by acdA or mmgC.
- Crotonoyl-CoA + H+ + NADH ⇌ Butanoyl-CoA + NAD+ in the cytosol. Acyl-CoA dehydrogenase (butanoyl-CoA) (EC 1.3.1.44, 1.3.99.2, 1.3.1.9), encoded by fadE or mmgC or acdA or ldeJ or ydbM.
- NAD+ + Octanoyl-CoA (n-C8:0CoA) ⇌ H+ + NADH + Trans-Oct-2-enoyl-CoA in the cytosol. Acyl-CoA dehydrogenase (octanoyl-CoA) (EC 1.3.99.3), encoded by mmgC or acdA.
- NAD+ + Tetradecanoyl-CoA (n-C14:0CoA) ⇌ H+ + NADH + Trans-Tetradec-2-enoyl-CoA in the cytosol. Acyl-CoA dehydrogenase (tetradecanoyl-CoA) (EC 1.3.99.3), encoded by acdA or mmgC.
- ATP + CoA + Octadecanoate (n-C18:0) ⇌ AMP + Diphosphate + Stearyl CoA n C180CoA in the cytosol. Fatty acid  CoA ligase  octadecanoate (EC 6.2.1.3), encoded by lcfB or yhfT or ldeI or lcfA.

Genes: acdA, mmgC, fadE, ldeJ, ydbM, lcfB, yhfT, ldeI, lcfA